Lactobacillus buchneri CD034 (Tjmoutinho/Lactobacillus): Exchange and demand reactions
Organism: Lentilactobacillus buchneri subsp. silagei CD034
96 reactions.

Boundary reactions, extracellular, both ways: H+; L-methionine R-oxide; Pb; Glycine; L-alanylglycine; ala-L-Thr-L; ala-L-glu-L; Salicin; Cd2+; GLUM; D-Fructose; Glycerol-3-phosphate; H2O; L-Glutamate; Na+; Cu2+; L-Arabinose; D-Mannitol; Cys-Gly; GLCN; NH3; L-Arginine; Ornithine; Maltose; Glycerol; Gly-Met; Phosphate; L-Methionine; Zn2+; ala-L-asp-L; Sucrose; Dulcose; Gly-Phe; D-Serine; L-Serine; Xylose; D-Methionine; N-Acetyl-D-glucosamine; Butyro-betaine; Gly-Cys; Ursin; XAN; Gly-Gln; Allantoin; Sorbitol; D-Alanine; Galactose; Cytosine; Mg; D-Mannose; Thiamin; L-Lysine; BET; Gly-Tyr; fe3; Mn2+; Co2+; ARSENOBETAINE; L-Methionine S-oxide; 2-Oxoglutarate; Hg2+; Ala-Leu; gly-asp-L; D-Glucose; TRHL; HYXN; crotonobetaine; gly-pro-L; Gly-Leu; O2; gly-glu-L; Ala-Gln; Uracil; L-Glutamine; met-L-ala-L; gly-asn-L; K+; LACT; Ala-His; CELB; CO2; PAN; L-Isoleucine; L-Valine; 4-Hydroxybenzoate; Heme; Sulfate; Spermidine; Menaquinone 7; ocdca; Folate; Cl-; Nicotinamide ribonucleotide; L-Tryptophan; Ca2+.

Boundary reactions, cytosol, both ways: Biomass.